One subsystem of SRR9275562.asm1 (Gibbons-Lab/2021_microbiome_course_data), a genome-scale metabolic model of an organism or community that the file does not name: 9 reactions and 1 gene.
The model file names no subsystems; reactions are grouped by the subsystem or pathway that their identifiers have in BiGG, VMH, KEGG or MetaCyc, so a group may be only a fragment of its pathway.

1. Creatinase
   Creatine cytosol + H2O → Sarcosine + Urea  (cytosol)

2. Sarcosine oxidase  tetrahydrofolate dependent
   O2 + Sarcosine + 5,6,7,8-Tetrahydrofolate → Glycine + Hydrogen peroxide + 5,10-Methylenetetrahydrofolate  (cytosol)

3. Carnitine 3 dehydrogenase
   L-Carnitine + NAD+ → 3 dehydrocarnitine + H+ + NADH  (cytosol)

4. 3 oxoacid CoA transferase  Succinyl CoA dehydrocarnitine
   3 dehydrocarnitine + Succinyl-CoA → 3 dehydrocarnitine coenzyme A + Succinate  (cytosol)

5. Glycine betaine CoA C acetyltransferase
   CoA + 3 dehydrocarnitine coenzyme A ⇌ Acetyl-CoA + Glycine betaine coenzyme A  (cytosol)

6. Glycine betaine CoA thioesterase
   Glycine betaine coenzyme A + H2O → CoA + Glycine betaine + H+  (cytosol)

7. Creatinine iminohydrolase
   Creatinine + H2O + H+ → N Methylhydantoin + Ammonium  (cytosol)
   Genes: k141_33_118

8. N methylhydantoinase  ATP hydrolysing
   ATP + 2 H2O + N Methylhydantoin → N Carbamoylsarcosine + ADP + 2 H+ + Phosphate  (cytosol)

9. N carbamoylsarcosine amidohydrolase
   N Carbamoylsarcosine + H2O + 2 H+ → CO2 + Ammonium + Sarcosine  (cytosol)

Subsystem: Alternate Carbon and Nitrogen source, Amines and Polyamines Metabolism